thiazole component of thiamine diphosphate biosynthesis II in an organism or community that the file does not name
Subsystem of MAGs_co_12129 (ParkinsonLab/ChickenGIT_modeling), a genome-scale metabolic model of an organism or community that the file does not name. It holds 3 reactions and 3 genes.

reaction | equation | compartment | EC | gene rule | PMID
1-Deoxy-D-xylulose-5-phosphate pyruvate-lyase (carboxylating) | H+ + Pyruvate + Glyceraldehyde3-phosphate -> CO2 + 1-deoxy-D-xylulose5-phosphate | cytosol | 2.2.1.7, 4.1.3.37 | MAGs_co_12129_fna18_20088_21872 | -
RXN-9787 | L-Cysteine + a [ThiI sulfur-carrier protein]-L-cysteine -> L-Alanine + a ThiI persulfide | cytosol | 2.8.1.7 | MAGs_co_12129_fna1_130482_131603 or MAGs_co_12129_fna7_50960_49818 | -
RXN-9788 | 2 Reducedferredoxin + a ThiI persulfide + Adenylated-ThiS-Proteins -> AMP + 2 Oxidizedferredoxin + a [ThiI sulfur-carrier protein]-L-cysteine + C-terminal Gly-NH-CH(2)-C(O)SH residue | cytosol | 2.8.1.7 | MAGs_co_12129_fna1_130482_131603 or MAGs_co_12129_fna7_50960_49818 | -

Genes: MAGs_co_12129_fna18_20088_21872, MAGs_co_12129_fna1_130482_131603, MAGs_co_12129_fna7_50960_49818